iJL480 (Fxe/biomodels): Cell Envelope Biosynthesis
Organism: Streptococcus pyogenes
16 reactions and 17 genes.
The model file names no subsystems; reactions are grouped by the subsystem or pathway that their identifiers have in BiGG, VMH, KEGG or MetaCyc, so a group may be only a fragment of its pathway.

reaction | equation | compartment | EC | gene rule | PMID
dTDP-4-dehydrorhamnose reductase | dTDP-6-deoxy-L-mannose + NADP+ <-> dTDP-4-dehydro-6-deoxy-L-mannose + H+ + NADPH | cytosol | 1.1.1.133 | Spy49_0611 | -
dTDP-4-dehydrorhamnose 3,5-epimerase | dTDP-4-dehydro-6-deoxy-D-glucose <-> dTDP-4-dehydro-6-deoxy-L-mannose | cytosol | 5.1.3.13 | Spy49_0744 | -
glutamine-fructose-6-phosphate transaminase | D-Fructose 6-phosphate + L-Glutamine -> D-Glucosamine 6-phosphate + L-Glutamate | cytosol | 2.6.1.16 | Spy49_1015c | -
phosphoglucosamine mutase | D-Glucosamine 1-phosphate <-> D-Glucosamine 6-phosphate | cytosol | 5.4.2.10 | Spy49_0817 | -
glutamate racemase | D-Glutamate <-> L-Glutamate | cytosol | 5.1.1.3 | Spy49_0297 | -
undecaprenyl-diphosphatase | H2O + Undecaprenyl diphosphate -> H+ + Phosphate + Undecaprenyl phosphate | cytosol | 3.6.1.27 | Spy49_0239 | -
myo-inositol 1-phosphatase | H2O + 1D-myo-Inositol 1-phosphate -> myo-Inositol + Phosphate | cytosol | 3.1.3.25 | Spy49_0989c | -
glucosamine-1-phosphate N-acetyltransferase | Acetyl-CoA + D-Glucosamine 1-phosphate -> N-Acetyl-D-glucosamine 1-phosphate + CoA + H+ | cytosol | 2.3.1.157 | Spy49_0375 | -
UDP-N-acetylglucosamine diphosphorylase | N-Acetyl-D-glucosamine 1-phosphate + H+ + UTP -> Diphosphate + UDP-N-acetyl-D-glucosamine | cytosol | 2.7.7.23 | Spy49_0375 | -
UDP-N-acetylglucosamine 1-carboxyvinyltransferase | Phosphoenolpyruvate + UDP-N-acetyl-D-glucosamine -> Phosphate + UDP-N-acetyl-3-O-(1-carboxyvinyl)-D-glucosamine | cytosol | 2.5.1.7 | (Spy49_1082c) or (Spy49_0591) | -
UDP-N-acetylenolpyruvoylglucosamine reductase | H+ + NADPH + UDP-N-acetyl-3-O-(1-carboxyvinyl)-D-glucosamine -> NADP+ + UDP-N-acetylmuramate | cytosol | 1.1.1.158 | Spy49_0856 | -
UDP-N-acetylmuramoyl-L-alanine synthetase | L-Alanine + ATP + UDP-N-acetylmuramate -> ADP + H+ + Phosphate + UDP-N-acetylmuramoyl-L-alanine | cytosol | 6.3.2.8 | Spy49_0287 | -
UDP-N-acetylmuramoyl-L-alanyl-D-glutamate synthetase | ATP + D-Glutamate + UDP-N-acetylmuramoyl-L-alanine -> ADP + H+ + Phosphate + UDP-N-acetylmuramoyl-L-alanyl-D-glutamate | cytosol | 6.3.2.9 | Spy49_1177c | -
UDP-N-acetylmuramoyl-L-alanyl-D-glutamyl-meso-2,6-diaminopimelate synthetase | meso-2,6-Diaminoheptanedioate + ATP + UDP-N-acetylmuramoyl-L-alanyl-D-glutamate -> ADP + H+ + Phosphate + UDP-N-acetylmuramoyl-L-alanyl-D-gamma-glutamyl-meso-2,6-diaminopimelate | cytosol | 6.3.2.13 | (Spy49_0814c) or (Spy49_0319c) | -
glucose-1-phosphate thymidylyltransferase | dTTP + D-Glucose 1-phosphate + H+ -> dTDPglucose + Diphosphate | cytosol | 2.7.7.24 | Spy49_0742 | -
dTDPglucose 4,6-dehydratase | dTDPglucose -> dTDP-4-dehydro-6-deoxy-D-glucose + H2O | cytosol | 4.2.1.46 | Spy49_0745 | -

Genes: Spy49_0611, Spy49_1177c, Spy49_0745, Spy49_0814c, Spy49_0319c, Spy49_0856, Spy49_1015c, Spy49_0239, Spy49_0297, Spy49_0989c, Spy49_0287, Spy49_0744, Spy49_0817, Spy49_0375, Spy49_1082c, Spy49_0591, Spy49_0742